One subsystem of PlantCoreMetabolism v1.3.0 (cropsinsilico/tissue-specific-FBA-models), a genome-scale metabolic model of an organism or community that the file does not name: 3 reactions and 32 genes.

1. PSII-RXN:NIL, EC 1.10.3.-
   4 H+ [plastid] + 2 H2O [plastid] + 4 Photon [plastid] + 2 PLASTOQUINONE [plastid] -> 2 PLASTOQUINOL_1 [plastid] + 4 H+ [thylakoid] + OXYGEN-MOLECULE [plastid]
   Genes: Glyma.19G093600 or Glyma.09G073900 or Glyma.11G162200 or Glyma.13G028200 or Glyma.01G153500 or Glyma.06G073600 or Glyma.03G123100 or Glyma.06G055500 or Glyma.05G073600 or Glyma.15G174200 or Glyma.19G227400 or Glyma.06G122400 or Glyma.19G126700 or Glyma.06G217900 or Glyma.04G241000 or Glyma.17G262400 or Glyma.07G148400 or Glyma.04G095000 or Glyma.06G014500 or Glyma.04G055300 or Glyma.14G224100 or Glyma.04G014500 or Glyma.04G072300 or Glyma.03G230300 or Glyma.09G067700 or Glyma.08G281300

2. 1.18.1.2-RXN:Ferredoxin--NADP(+) reductase
   2 Reduced_ferredoxins + NADP + H+ <-> 2 Oxidized_ferredoxins + NADPH  (plastid)
   Genes: Glyma.01G165700 or Glyma.16G127300 or Glyma.09G024100 or Glyma.02G047600 or Glyma.11G077600 or Glyma.15G130100

3. RXN490-3650:NIL, EC 1.97.1.-
   Photon + Plastocyanin_Reduced + Oxidized_ferredoxins -> Reduced_ferredoxins + Oxidized_Plastocyanins  (plastid)

Subsystem: photosynthesislightreactions